Arachidonic acid metabolism in Acidithiobacillus ferrooxidans (strain ATCC 53993)
Subsystem of Path2Models BMID000000140421, a genome-scale metabolic model of Acidithiobacillus ferrooxidans (strain ATCC 53993). It holds 1 reaction and 2 genes.
The model assigns no subsystems; reactions are grouped by the KEGG pathway of their KEGG reaction, so a group may be only a fragment of its pathway. Arrows are two-way because the pipeline did not curate directions.

reaction | equation | compartment | EC | gene rule | PMID
(5-Glutamyl)-peptide:amino-acid 5-glutamyltransferase | H(+) + an L-amino acid + leukotriene C4 <-> 5-L-glutamyl amino acid + leukotriene D4 | intracellular | 2.3.2.2 | Lferr_0928 or MetaCyc_GHE0_944_MONOMER | -